cob(II)yrinate a,c-diamide biosynthesis I (early cobalt insertion) in an organism or community that the file does not name
Subsystem of bin_023 (David-Lee86/min-com-choc), a genome-scale metabolic model of an organism or community that the file does not name. It holds 15 reactions and 16 genes.

1. S-adenosyl-L-methionine:uroporphyrinogen-III C-methyltransferase (UROPORIIIMETHYLTRANSA-RXN)
   S-adenosyl-L-methionine + uroporphyrinogen-III => H+ + S-adenosyl-L-homocysteine + precorrin-1  (cytosol)

2. S-adenosyl-L-methionine:precorrin-1 C-methyltransferase (RXN-8675)
   S-adenosyl-L-methionine + precorrin-1 => S-adenosyl-L-homocysteine + precorrin-2  (cytosol)

3. S-Adenosyl-L-methionine:uroporphyrin-III C-methyltransferase (DIMETHUROPORDEHYDROG-RXN)
   precorrin-2 + NAD+ => 2 H+ + sirohydrochlorin + NADH  (cytosol)
   Genes: (bin_023_contig57_85238_85453_-) or (bin_023_contig57_84175_85290_-) or (bin_023_contig70_140157_140558_-) or (bin_023_contig70_139714_140367_-)

4. sirohydrochlorin cobalt-lyase (4.99.1.3-RXN)
   sirohydrochlorin + Co2+ => cobalt-sirohydrochlorin + 2 H+  (cytosol)
   Genes: bin_023_contig26_22663_23457_+

5. S-adenosyl-L-methionine:cobalt-factor-II C20-methyltransferase (2.1.1.151-RXN)
   S-adenosyl-L-methionine + cobalt-sirohydrochlorin => H+ + S-adenosyl-L-homocysteine + cobalt-factor III  (cytosol)
   Genes: bin_023_contig26_23457_24161_+

6. RXN-14315
   cobalt-factor III + a reduced two electron carrier => cobalt-precorrin-3 + an oxidized electron carrier  (cytosol)

7. precorrin-3B C17-methyltransferase (RXN-8761)
   S-adenosyl-L-methionine + cobalt-precorrin-3 => cobalt-precorrin-4 + S-adenosyl-L-homocysteine  (cytosol)

8. cobalt-precorrin-4 methyltransferase (RXN-8762)
   S-adenosyl-L-methionine + cobalt-precorrin-4 => S-adenosyl-L-homocysteine + cobalt-precorrin-5A + H+  (cytosol)
   Genes: bin_023_contig26_19211_19987_+

9. rxn07586 (RXN-8763)
   cobalt-precorrin-5A + H2O => H+ + cobalt-precorrin-5B + acetaldehyde  (cytosol)
   Genes: bin_023_contig26_19968_21113_+

10. rxn07587 (RXN-8764)
   S-adenosyl-L-methionine + cobalt-precorrin-5B => cobalt-precorrin-6A + S-adenosyl-L-homocysteine  (cytosol)
   Genes: (bin_023_contig26_17857_18048_+) or (bin_023_contig26_16907_17842_+)

11. precorrin-6A reductase (RXN-8765)
   cobalt-precorrin-6A + NADH => cobalt-precorrin-6B + NAD+  (cytosol)
   Genes: (bin_023_contig26_21829_22293_+) or (bin_023_contig26_22293_22571_+)

12. cobalt-precorrin-6B methylase (RXN-8766)
   S-adenosyl-L-methionine + cobalt-precorrin-6B + H+ => cobalt-precorrin-7 + S-adenosyl-L-homocysteine + CO2  (cytosol)
   Genes: bin_023_contig26_18688_19185_+

13. CbiT (RXN-8767)
   S-adenosyl-L-methionine + cobalt-precorrin-7 => cobalt-precorrin-8 + S-adenosyl-L-homocysteine  (cytosol)
   Genes: bin_023_contig26_18064_18660_+

14. RXN-8768
   cobalt-precorrin-8 => cobyrinate + H+  (cytosol)
   Genes: bin_023_contig26_16248_16910_+

15. rxn06979 (RXN-8769)
   cobyrinate + 2 L-glutamine + 2 ATP + 2 H2O => cob(II)yrinate a,c-diamide + 2 L-glutamate + 2 ADP + 2 phosphate + 2 H+  (cytosol)
   Genes: bin_023_contig26_13906_15138_+